FNED7-bin-3_model_KBase_model (celawson87/reverseEcology): Glyoxylate and dicarboxylate metabolism
Organism: an organism or community that the file does not name
12 reactions and 15 genes.
The model file names no subsystems; reactions are grouped by the subsystem or pathway that their identifiers have in BiGG, VMH, KEGG or MetaCyc, so a group may be only a fragment of its pathway.

reaction | equation | compartment | EC | gene rule | PMID
Glycerate NAD oxidoreductase | NAD + Glycerate ⇌ NADH + H+ + Tartronate semialdehyde | cytosol_0 | 1.1.1.60 | ((FNED7-bin-3.genome.CDS.4148)) or ((FNED7-bin-3.genome.CDS.4148)) | -
Glycerate NADP oxidoreductase | NADP + Glycerate ⇌ NADPH + H+ + Tartronate semialdehyde | cytosol_0 | 1.1.1.60 | ((FNED7-bin-3.genome.CDS.4148)) or ((FNED7-bin-3.genome.CDS.4148)) | -
isocitrate glyoxylate lyase succinate forming | Isocitrate ⇌ Succinate + Glyoxalate | cytosol_0 | 4.1.3.1 | FNED7-bin-3.genome.CDS.3170 | -
2 oxoglutarate glyoxylate succinaldehydetransferase decarboxylating | CO2 + 2-Hydroxy-3-oxoadipate ⇌ 2-Oxoglutarate + Glyoxalate + H+ | cytosol_0 | 2.2.1.5 | FNED7-bin-3.genome.CDS.3338 | -
rxn03440 | L-erythro-3-Methylmalyl-CoA ⇌ H2O + Mesaconyl-CoA | cytosol_0 | 4.2.1.148 | FNED7-bin-3.genome.CDS.3733 or FNED7-bin-3.genome.CDS.4963 or FNED7-bin-3.genome.CDS.4712 | -
hydrogen-peroxide:hydrogen-peroxide oxidoreductase | 2 H2O2 → 2 H2O + O2 | cytosol_0 | 1.11.1.21, 1.11.1.6 | ((FNED7-bin-3.genome.CDS.2856 or FNED7-bin-3.genome.CDS.3937)) or ((FNED7-bin-3.genome.CDS.2856 or FNED7-bin-3.genome.CDS.3937)) | -
10-Formyltetrahydrofolate amidohydrolase | H2O + 10-Formyltetrahydrofolate → Formate + H+ + Tetrahydrofolate | cytosol_0 | 3.5.1.10 | FNED7-bin-3.genome.CDS.4234 | -
Formate:NAD+ oxidoreductase | NAD + Formate → NADH + CO2 | cytosol_0 | 1.17.1.9, 1.2.1.2 | ((FNED7-bin-3.genome.CDS.4477)) or ((FNED7-bin-3.genome.CDS.4478)) | -
N-Formyl-L-methionylaminoacyl-tRNA amidohydrolase | H2O + N-Formyl-L-methionylaminoacyl-tRNA ⇌ Formate + H+ + L-Methionylaminoacyl-tRNA | cytosol_0 | 3.5.1.27 | FNED7-bin-3.genome.CDS.4215 | -
glycine synthase | NAD + Glycine + Tetrahydrofolate ⇌ NADH + CO2 + NH3 + 5-10-Methylenetetrahydrofolate | cytosol_0 | 1.4.4.2, 1.8.1.4, 2.1.2.10 | FNED7-bin-3.genome.CDS.4245 | -
2-Phosphoglycolate phosphohydrolase | H2O + 2-Phosphoglycolate → Phosphate + Glycolate | cytosol_0 | 3.1.3.18 | FNED7-bin-3.genome.CDS.3130 | -
hydroxypyruvate carboxy lyase glycolaldehyde forming | H+ + Hydroxypyruvate ⇌ CO2 + Glycolaldehyde | cytosol_0 | 4.1.1.40 | FNED7-bin-3.genome.CDS.2886 | -